Lipopolysaccharide biosynthesis in an organism or community that the file does not name
Subsystem of 1496.3071.PATRIC.KEGGprot.bhi (csbl/cdifficile_diet_interactions), a genome-scale metabolic model of an organism or community that the file does not name. It holds 4 reactions and 4 genes.
The model file names no subsystems; reactions are grouped by the subsystem or pathway that their identifiers have in BiGG, VMH, KEGG or MetaCyc, so a group may be only a fragment of its pathway.
The model names genes by KEGG entries, such as era:ERE_05920. These are probably homologs, not this organism's own genes.

- 3-Deoxy-D-manno-octulosonate8-phosphate + H2O → Phosphate + KDO in the cytosol. 3-Deoxy-Manno-Octulosonate-8-Phosphatase (EC 3.1.3.45), encoded by era:ERE_05920.
- KDO + CTP → CMP-KDO + PPi + H+ in the cytosol. CTP:3-deoxy-D-manno-octulosonate cytidylyltransferase (EC 2.7.7.38), encoded by cmed:FE773_05215.
- UDP-2,3-bis(3-hydroxytetradecanoyl)glucosamine + Lipid X ⇌ Lipid A disaccharide + UDP in the cytosol. Udp-2,3-Bis(3-Hydroxytetradecanoyl)Glucosamine:2,3-Bis-(3-Hydroxytetradecanoyl)-Alpha-D-Glucosaminyl-1-Phosphate 2,3-Bis(3-Hydroxytetradecanoyl)-Glucosaminyltransferase (EC 2.4.1.182), encoded by bacc:BRDCF_p905.
- kdo2-lipid a + ACP ⇌ Lauroyl-KDO2-lipid IV(A) + Myristoyl-ACP in the cytosol. Endotoxin Synthesis (myristoyl transferase) (EC 2.3.1.-), encoded by btrh:F543_17070.

Genes: cmed:FE773_05215, era:ERE_05920, bacc:BRDCF_p905, btrh:F543_17070